Lysine degradation - Shewanella baltica OS678
KEGG pathway sbt00310
Organism: Shewanella baltica OS678 (Prokaryotes > Bacteria > other Gammaproteobacteria > Shewanella)
Derived from the reference map by orthology, which does not show that the pathway is active here.
Class: Metabolism > Amino acid metabolism

## Reactions
5-Aminopentanoate <=> 5-Oxopentanoate. 5-Aminopentanoate + 2-Oxoglutarate <=> 5-Oxopentanoate + L-Glutamate (R02274, EC 2.6.1.48). Catalysed by 4-aminobutyrate aminotransferase / (S)-3-amino-2-methylpropionate transaminase / 5-aminovalerate transaminase: Sbal678_1235.
5-Oxopentanoate <=> Glutarate. 5-Oxopentanoate + NAD+ + H2O <=> Glutarate + NADH + H+ (R02401, EC 1.2.1.20). Catalysed by succinate-semialdehyde dehydrogenase / glutarate-semialdehyde dehydrogenase: Sbal678_1044, Sbal678_1234.
Crotonoyl-CoA => (S)-3-Hydroxybutanoyl-CoA. (S)-3-Hydroxybutanoyl-CoA <=> Crotonoyl-CoA + H2O (R03026, EC 4.2.1.17). Catalysed by 3-hydroxyacyl-CoA dehydrogenase / enoyl-CoA hydratase / 3-hydroxybutyryl-CoA epimerase: Sbal678_2864; 3-hydroxyacyl-CoA dehydrogenase / enoyl-CoA hydratase / 3-hydroxybutyryl-CoA epimerase / enoyl-CoA isomerase: Sbal678_0020.
(S)-3-Hydroxybutanoyl-CoA <=> Acetoacetyl-CoA. (S)-3-Hydroxybutanoyl-CoA + NAD+ <=> Acetoacetyl-CoA + NADH + H+ (R01975, EC 1.1.1.35). Catalysed by 3-hydroxyacyl-CoA dehydrogenase / enoyl-CoA hydratase / 3-hydroxybutyryl-CoA epimerase: Sbal678_2864; 3-hydroxyacyl-CoA dehydrogenase / enoyl-CoA hydratase / 3-hydroxybutyryl-CoA epimerase / enoyl-CoA isomerase: Sbal678_0020.
Acetoacetyl-CoA => Acetyl-CoA. 2 Acetyl-CoA <=> CoA + Acetoacetyl-CoA (R00238, EC 2.3.1.9). Catalysed by acetyl-CoA C-acetyltransferase: Sbal678_1562.
[Dihydrolipoyllysine-residue succinyltransferase] S-glutaryldihydrolipoyllysine => Glutaryl-CoA. Glutaryl-CoA + Enzyme N6-(dihydrolipoyl)lysine <=> CoA + [Dihydrolipoyllysine-residue succinyltransferase] S-glutaryldihydrolipoyllysine (R02571, EC 2.3.1.61). Catalysed by 2-oxoglutarate dehydrogenase E2 component (dihydrolipoamide succinyltransferase): Sbal678_2630.
Enzyme N6-(dihydrolipoyl)lysine => Enzyme N6-(lipoyl)lysine. Enzyme N6-(dihydrolipoyl)lysine + NAD+ <=> Enzyme N6-(lipoyl)lysine + NADH + H+ (R07618, EC 1.8.1.4). Catalysed by dihydrolipoyl dehydrogenase: Sbal678_4085.
